Phenylalanine metabolism in Brevundimonas diminuta 470-4
Subsystem of AGORA 1.03 Brevundimonas diminuta 470-4, a genome-scale metabolic model of Brevundimonas diminuta 470-4. It holds 15 reactions and 16 genes.

reaction | equation | compartment | EC | gene rule | PMID
3-deoxy-D-arabino-heptulosonate 7-phosphate synthetase | D-Erythrose 4-phosphate + Water + Phosphoenolpyruvate → 2-Dehydro-3-deoxy-D-arabino-heptonate 7-phosphate + hydrogenphosphate | cytosol | 2.5.1.54 | unknown genes and g.29103.CDS.2245 | -
3-dehydroquinate synthase | 2-Dehydro-3-deoxy-D-arabino-heptonate 7-phosphate → 3-Dehydroquinate + hydrogenphosphate | cytosol | 4.2.3.4 | g.29103.CDS.1217 | -
3-dehydroquinate dehydratase, irreversible | 3-Dehydroquinate → 3-Dehydroshikimate + Water | cytosol | 4.2.1.10 | g.29103.CDS.2274 | -
shikimate dehydrogenase | 3-Dehydroshikimate + proton + Nicotinamide adenine dinucleotide phosphate - reduced ⇌ Nicotinamide adenine dinucleotide phosphate + Shikimate | cytosol | 1.1.1.25, 1.1.1.282 | g.29103.CDS.176 | -
shikimate kinase | ATP + Shikimate → ADP + proton + Shikimate 5-phosphate | cytosol | 2.7.1.71 | 1035191.3.peg.1168 | -
3-phosphoshikimate 1-carboxyvinyltransferase | Phosphoenolpyruvate + Shikimate 5-phosphate ⇌ 5-O-(1-Carboxyvinyl)-3-phosphoshikimate + hydrogenphosphate | cytosol | 2.5.1.19 | 1035191.3.peg.2835 | -
chorismate synthase | 5-O-(1-Carboxyvinyl)-3-phosphoshikimate → chorismate + hydrogenphosphate | cytosol | 4.2.3.5 | 1035191.3.peg.1184 | -
chorismate mutase | chorismate → Prephenate | cytosol | 5.4.99.5 | 1035191.3.peg.2129 | -
L-arogenate:2-oxoglutarate aminotransferase | L-Arogenate + Oxaloacetate ⇌ L-aspartate(1-) + Prephenate | cytosol | - | 1035191.3.peg.2136 or 1035191.3.peg.2351 or 1035191.3.peg.814 or 1035191.3.peg.820 | -
prephenate dehydratase | proton + Prephenate → carbon dioxide + Water + keto-phenylpyruvate | cytosol | 4.2.1.51, 4.2.1.91 | 1035191.3.peg.2128 | -
Phenylalanine Transaminase | 2-Oxoglutarate + L-phenylalanine ⇌ L-glutamate(1-) + keto-phenylpyruvate | cytosol | 2.6.1.1, 2.6.1.5, 2.6.1.57 | 1035191.3.peg.2351 | -
Phenylpyruvate:Oxygen Oxidoreductase (Hydroxylating, Decarboxylating) | O2 + keto-phenylpyruvate → 2-Hydroxyphenylacetate + carbon dioxide | cytosol | 1.13.11.27 | g.29103.CDS.1547 or g.29103.CDS.1547 | -
L-Phenylalanine,tetrahydrobiopterin:oxygen oxidoreductase | O2 + L-phenylalanine + 5,6,7,8-tetrahydrobiopterin → 6,7-dihydrobiopterin + Water + L-tyrosine | cytosol | - | g.29103.CDS.1936 | -
L-Phenylalanine, Tetrahydrobiopterin:Oxygen Oxidoreductase (4-Hydroxylating) | O2 + L-phenylalanine + 5,6,7,8-tetrahydrobiopterin → 4a-hydroxytetrahydrobiopterin + L-tyrosine | cytosol | - | g.29103.CDS.1936 | -
L-Phenylalanine Carboxy-Lyase | proton + L-phenylalanine → carbon dioxide + 2-phenylethanaminium | cytosol | 4.1.1.28, 4.1.1.53 | g.29103.CDS.2126 | -